formaldehyde oxidation VII (THF pathway) in an organism that the file does not name
Subsystem of halo_metacycmodel_50 (Halo-GEM), a genome-scale metabolic model of an organism that the file does not name. It holds 3 reactions and 5 genes.

- (-)CH2H4folate + NADP+ ⇌ 5-10-METHENYL-THF-GLU-N + NADPH in the system. NADP-dependent methylene tetrahydrofolate dehydrogenase;NADP+-dependent methylenetetrahydrofolate dehydrogenase;NADP-dependent methylenetetrahydrofolate dehydrogenase;5,10-methylenetetrahydrofolate:NADP+ oxidoreductase (EC 1.5.1.5), encoded by g2507 or g3915.
- 5-10-METHENYL-THF-GLU-N + H2O ⇌ FORMYL-THF-GLU-N + H+ in the system. methenyl tetrahydrofolate cyclohydrolase;methenyltetrahydrofolate cyclohydrolase;5,10-methenyltetrahydrofolate 5-hydrolase (decyclizing);5,10-methenyl-tetrahydropteroyl-[gamma-Glu] 5-hydrolase (decyclizing) (EC 3.5.4.9), encoded by g2507 or g3915.
- FORMYL-THF-GLU-N + H2O → formate + H+ + H4PteGlun in the system. 10-formyltetrahydrofolate hydrolase;formyltetrahydrofolate deformylase (EC 3.5.1.10), encoded by g2364 or g2506 or g3677.